173675.0 (lanl/friendlyNets): Porphyrin and chlorophyll metabolism
Organism: Sphingopyxis witflariensis
28 reactions and 23 genes.
The model file names no subsystems; reactions are grouped by the subsystem or pathway that their identifiers have in BiGG, VMH, KEGG or MetaCyc, so a group may be only a fragment of its pathway.

1. Uroporphyrinogen I carboxy-lyase, EC 4.1.1.37
   UroporphyrinogenI + 4 H+ => CoproporphyrinogenI + 4 CO2  (cytosol)
   Genes: WP_088473620.1

2. ATP:cob(I)yrinic acid-a,c-diamide Cobeta-adenosyltransferase, EC 2.5.1.17
   Cob(I)yrinate diamide + ATP + H+ => Triphosphate + Adenosyl cobyrinate diamide  (cytosol)
   Genes: WP_088471482.1 or WP_088471748.1

3. adenosylcobyric acid synthase (glutamine-hydrolysing), EC 6.3.5.10
   4 H2O + 4 ATP + 4 L-Glutamine + Adenosyl cobyrinate diamide => 4 ADP + 4 Phosphate + 4 L-Glutamate + 4 H+ + Adenosylcobyric acid  (cytosol)
   Genes: WP_088471494.1

4. L-Glutamate:tRNA(Glu) ligase (AMP-forming), EC 6.1.1.17, 6.1.1.24
   tRNA-Glu + ATP + L-Glutamate => L-Glutamyl-tRNA-Glu + PPi + AMP + H+  (cytosol)
   Genes: WP_088473678.1 or WP_237245795.1

5. adenosylcobyric acid:(R)-1-aminopropan-2-yl phosphate ligase, EC 6.3.1.10
   (R)-1-Aminopropan-2-yl phosphate + Adenosylcobyric acid + ATP => Adenosyl cobinamide phosphate + ADP + Phosphate + H+  (cytosol)
   Genes: WP_088471493.1

6. Adenosyl cobinamide phosphate guanyltransferase, EC 2.7.7.62
   GTP + Adenosyl cobinamide phosphate => Adenosylcobinamide-GDP + PPi + H+  (cytosol)
   Genes: WP_088471495.1

7. Adenosylcobalamin 5'-phosphate synthase, EC 2.7.8.26
   alpha-Ribazole + Adenosylcobinamide-GDP <=> Calomide + H+ + GMP  (cytosol)
   Genes: WP_088471491.1

8. adenosylcobyric acid:(R)-1-aminopropan-2-ol ligase (ADP-forming), EC 6.3.1.10
   1-Aminopropan-2-ol + ATP + Adenosylcobyric acid => ADP + Phosphate + H+ + Adenosyl cobinamide  (cytosol)
   Genes: WP_088471493.1

9. Adenosyl cobinamide kinase, EC 2.7.1.156
   Adenosyl cobinamide + ATP => ADP + H+ + Adenosyl cobinamide phosphate  (cytosol)
   Genes: WP_088471495.1

10. rxn04413, EC 2.7.1.156
   GTP + Adenosyl cobinamide => GDP + H+ + Adenosyl cobinamide phosphate  (cytosol)
   Genes: WP_088471495.1

11. 5-aminolevulinate hydro-lyase (adding 5-aminolevulinate and cyclizing; porphobilinogen-forming), EC 4.2.1.24
   2 5-Aminolevulinate => 2 H2O + H+ + Porphobilinogen  (cytosol)
   Genes: WP_088474058.1

12. porphobilinogen:(4-[2-carboxyethyl]-3-[carboxymethyl]pyrrol-2-yl)methyltransferase (hydrolysing), EC 2.5.1.61, 4.3.1.8
   4 Porphobilinogen + H2O => Hydroxymethylbilane + 4 NH3  (cytosol)
   Genes: WP_088473594.1

13. Hydroxymethylbilane hydro-lyase(cyclizing), EC 4.2.1.75
   Hydroxymethylbilane <=> UroporphyrinogenIII + H2O  (cytosol)
   Genes: WP_237246008.1

14. Uroporphyrinogen-III carboxy-lyase, EC 4.1.1.37
   4 H+ + UroporphyrinogenIII => 4 CO2 + CoproporphyrinogenIII  (cytosol)
   Genes: WP_088473620.1

15. coproporphyrinogen-III:S-adenosyl-L-methionine oxidoreductase(decarboxylating), EC 1.3.98.3, 1.3.99.22
   CoproporphyrinogenIII + 2 S-Adenosyl-L-methionine => ProtoporphyrinogenIX + 2 5'-Deoxyadenosine + 2 CO2 + 2 L-Methionine  (cytosol)
   Genes: WP_088473775.1

16. Coproporphyrinogen:oxygen oxidoreductase(decarboxylating), EC 1.3.3.3
   O2 + 2 H+ + CoproporphyrinogenIII => 2 H2O + 2 CO2 + ProtoporphyrinogenIX  (cytosol)
   Genes: WP_088470777.1

17. S-Adenosyl-L-methionine:uroporphyrin-III C-methyltransferase, EC 1.3.1.76
   Precorrin 2 + NAD <=> Sirohydrochlorin + NADH + 2 H+  (cytosol)
   Genes: WP_088472465.1

18. S-Adenosyl-L-methionine:uroporphyrin-III C-methyltransferase, EC 4.99.1.4
   Siroheme + 2 H+ <=> Sirohydrochlorin + Fe2+  (cytosol)
   Genes: WP_088472465.1

19. Fe(II):oxygen oxidoreductase, EC 1.16.3.1
   O2 + 4 H+ + 4 Fe2+ => 4 fe3 + 2 H2O  (cytosol)
   Genes: WP_088474528.1

20. protoheme ferro-lyase (protoporphyrin-forming), EC 4.99.1.1
   Protoporphyrin + Fe2+ <=> Heme + 2 H+  (cytosol)
   Genes: WP_088474458.1

21. protoheme IX farnesyltransferase, EC 2.5.1.-
   Heme + Farnesyldiphosphate + H2O => hemeO + PPi + H+  (cytosol)
   Genes: WP_088471515.1

22. L-threonine-O-3-phosphate carboxy-lyase, EC 4.1.1.81
   L-Threonine phosphate + H+ => CO2 + (R)-1-Aminopropan-2-yl phosphate  (cytosol)
   Genes: WP_088471492.1

23. hydrogenobyrinic-acid-a,c-diamide:cobalt cobalt-ligase (ADP-forming), EC 6.6.1.2
   Co2+ + Hydrogenobyrinate diamide + H2O + ATP => Cob(II)yrinate diamide + ADP + Phosphate + 2 H+  (cytosol)
   Genes: WP_088472981.1 or WP_088472977.1

24. ATP:cobinamide Cobeta-adenosyltransferase, EC 2.5.1.17
   Cobinamide + ATP + H+ => Triphosphate + Adenosyl cobinamide  (cytosol)
   Genes: WP_088471748.1 or WP_088471482.1

25. ATP:cob(I)alamin Co-beta-adenosyltransferase, EC 2.5.1.17
   ATP + Cbl => Calomide + Triphosphate  (cytosol)
   Genes: WP_088471482.1 or WP_088471748.1

26. Nicotinate-nucleotide:dimethylbenzimidazole phospho-D-ribosyltransferase, EC 2.4.2.21
   Dimethylbenzimidazole + Nicotinate ribonucleotide <=> Niacin + H+ + alpha-Ribazole 5'-phosphate  (cytosol)
   Genes: WP_088471489.1

27. alpha-ribazole 5-phosphate phosphatase, EC 3.1.3.73
   alpha-Ribazole 5'-phosphate + H2O => alpha-Ribazole + Phosphate  (cytosol)
   Genes: WP_088471490.1

28. 7(1)-hydroxychlorophyll-a:NAD+ oxidoreductase, EC 1.1.1.294
   NAD + 7(1)-Hydroxychlorophyll a => NADH + H+ + Chlorophyll b  (cytosol)